One subsystem of ecModel_batch (SysBioChalmers/EnzymeConstrained_humanModels), a genome-scale metabolic model of Homo sapiens: 316 reactions and 84 genes (part 1 of 2).

1. (arm)
   5-pp-inspP5 + H2O → pmet_HMR_7654  (nucleus)
   Genes: IP6K2 or PPIP5K2 or PPIP5K1 or IP6K1

2. (No1)
   0.0092593 prot_Q9UHH9 [extracellular] + pmet_HMR_7654 [nucleus] → H+ [nucleus] + myo-inositol-hexakisphosphate [nucleus] + Pi [nucleus]
   Genes: IP6K2

3. (No2)
   7.3099e-06 prot_O43314 [extracellular] + pmet_HMR_7654 [nucleus] → H+ [nucleus] + myo-inositol-hexakisphosphate [nucleus] + Pi [nucleus]
   Genes: PPIP5K2

4. (No3)
   7.3099e-06 prot_Q6PFW1 [extracellular] + pmet_HMR_7654 [nucleus] → H+ [nucleus] + myo-inositol-hexakisphosphate [nucleus] + Pi [nucleus]
   Genes: PPIP5K1

5. (No4)
   0.0092593 prot_Q92551 [extracellular] + pmet_HMR_7654 [nucleus] → H+ [nucleus] + myo-inositol-hexakisphosphate [nucleus] + Pi [nucleus]
   Genes: IP6K1

6. (No1)
   1D-myo-inositol-1,3,4,6-tetrakisphosphate [nucleus] + ATP [nucleus] + 0.00014119 prot_Q8NFU5 [extracellular] → 1D-myo-inositol-1,3,4,5,6-pentakisphosphate [nucleus] + ADP [nucleus] + H+ [nucleus]
   Genes: IPMK

7. (arm)
   1D-myo-inositol-bisdiphosphate-tetrakisphosphate + 2 H2O → pmet_HMR_8836  (nucleus)
   Genes: IP6K2 or PPIP5K2 or PPIP5K1 or IP6K1

8. (No1)
   0.0092593 prot_Q9UHH9 [extracellular] + pmet_HMR_8836 [nucleus] → 1D-myo-inositol-1,3,4,5,6-pentakisphosphate [nucleus] + H+ [nucleus] + Pi [nucleus] + PPi [nucleus]
   Genes: IP6K2

9. (No2)
   7.3099e-06 prot_O43314 [extracellular] + pmet_HMR_8836 [nucleus] → 1D-myo-inositol-1,3,4,5,6-pentakisphosphate [nucleus] + H+ [nucleus] + Pi [nucleus] + PPi [nucleus]
   Genes: PPIP5K2

10. (No3)
   7.3099e-06 prot_Q6PFW1 [extracellular] + pmet_HMR_8836 [nucleus] → 1D-myo-inositol-1,3,4,5,6-pentakisphosphate [nucleus] + H+ [nucleus] + Pi [nucleus] + PPi [nucleus]
   Genes: PPIP5K1

11. (No4)
   0.0092593 prot_Q92551 [extracellular] + pmet_HMR_8836 [nucleus] → 1D-myo-inositol-1,3,4,5,6-pentakisphosphate [nucleus] + H+ [nucleus] + Pi [nucleus] + PPi [nucleus]
   Genes: IP6K1

12. HMR_8801
   1D-myo-inositol-1,3,4-trisphosphate + H2O → inositol-1,3-bisphosphate + Pi  (cytosol)

13. (No1)
   H2O [cytosol] + inositol-1,3-bisphosphate [cytosol] + 2.8607e-07 prot_Q13496 [extracellular] → inositol-1-phosphate [cytosol] + Pi [cytosol]
   Genes: MTM1

14. (No1)
   inositol-1-phosphate [cytosol] + 0.00092593 prot_Q9NPH2 [extracellular] → glucose-6-phosphate [cytosol]
   Genes: ISYNA1

15. (No1)
   glucose-6-phosphate [cytosol] + 0.00092593 prot_Q9NPH2 [extracellular] → 1D-myo-inositol-3-phosphate [cytosol]
   Genes: ISYNA1

16. (arm)
   1D-myo-inositol-3-phosphate + H2O → pmet_HMR_6571  (cytosol)
   Genes: BPNT2 or IMPA1 or IMPA2

17. (No1)
   1.712e-05 prot_Q9NX62 [extracellular] + pmet_HMR_6571 [cytosol] → inositol [cytosol] + Pi [cytosol]
   Genes: BPNT2

18. (No2)
   1.712e-05 prot_P29218 [extracellular] + pmet_HMR_6571 [cytosol] → inositol [cytosol] + Pi [cytosol]
   Genes: IMPA1

19. (No3)
   1.712e-05 prot_O14732 [extracellular] + pmet_HMR_6571 [cytosol] → inositol [cytosol] + Pi [cytosol]
   Genes: IMPA2

20. (arm)
   H2O + inositol-1-phosphate → pmet_HMR_6540  (cytosol)
   Genes: BPNT2 or IMPA1 or IMPA2

21. (No1)
   1.712e-05 prot_Q9NX62 [extracellular] + pmet_HMR_6540 [cytosol] → inositol [cytosol] + Pi [cytosol]
   Genes: BPNT2

22. (No2)
   pmet_HMR_6540 [cytosol] + 1.712e-05 prot_P29218 [extracellular] → inositol [cytosol] + Pi [cytosol]
   Genes: IMPA1

23. (No3)
   pmet_HMR_6540 [cytosol] + 1.712e-05 prot_O14732 [extracellular] → inositol [cytosol] + Pi [cytosol]
   Genes: IMPA2

24. (arm)
   H2O + PI pool → pmet_HMR_0663  (cytosol)
   Genes: PLCD4 or PLCG1 or PLCB2 or PLCE1 or PLCB3 or PLCL2 or PLCD3 or PLCD1 or ENSG00000197943 or PLCXD2

25. (No1)
   pmet_HMR_0663 [cytosol] + 3.2051e-07 prot_Q9BRC7 [extracellular] → 1,2-diacylglycerol-LD-PI pool [cytosol] + H+ [cytosol] + inositol-1-phosphate [cytosol]
   Genes: PLCD4

26. (No2)
   pmet_HMR_0663 [cytosol] + 3.2051e-07 prot_P19174 [extracellular] → 1,2-diacylglycerol-LD-PI pool [cytosol] + H+ [cytosol] + inositol-1-phosphate [cytosol]
   Genes: PLCG1

27. (No3)
   pmet_HMR_0663 [cytosol] + 3.2051e-07 prot_Q00722 [extracellular] → 1,2-diacylglycerol-LD-PI pool [cytosol] + H+ [cytosol] + inositol-1-phosphate [cytosol]
   Genes: PLCB2

28. (No4)
   pmet_HMR_0663 [cytosol] + 3.2051e-07 prot_Q9P212 [extracellular] → 1,2-diacylglycerol-LD-PI pool [cytosol] + H+ [cytosol] + inositol-1-phosphate [cytosol]
   Genes: PLCE1

29. (No5)
   pmet_HMR_0663 [cytosol] + 3.2051e-07 prot_Q01970 [extracellular] → 1,2-diacylglycerol-LD-PI pool [cytosol] + H+ [cytosol] + inositol-1-phosphate [cytosol]
   Genes: PLCB3

30. (No6)
   pmet_HMR_0663 [cytosol] + 3.2051e-07 prot_Q9UPR0 [extracellular] → 1,2-diacylglycerol-LD-PI pool [cytosol] + H+ [cytosol] + inositol-1-phosphate [cytosol]
   Genes: PLCL2

31. (No7)
   pmet_HMR_0663 [cytosol] + 3.2051e-07 prot_Q8N3E9 [extracellular] → 1,2-diacylglycerol-LD-PI pool [cytosol] + H+ [cytosol] + inositol-1-phosphate [cytosol]
   Genes: PLCD3

32. (No8)
   pmet_HMR_0663 [cytosol] + 3.2051e-07 prot_P51178 [extracellular] → 1,2-diacylglycerol-LD-PI pool [cytosol] + H+ [cytosol] + inositol-1-phosphate [cytosol]
   Genes: PLCD1

33. (No9)
   pmet_HMR_0663 [cytosol] + 3.2051e-07 prot_P16885 [extracellular] → 1,2-diacylglycerol-LD-PI pool [cytosol] + H+ [cytosol] + inositol-1-phosphate [cytosol]
   Genes: ENSG00000197943

34. (No10)
   pmet_HMR_0663 [cytosol] + 3.2051e-07 prot_Q0VAA5 [extracellular] → 1,2-diacylglycerol-LD-PI pool [cytosol] + H+ [cytosol] + inositol-1-phosphate [cytosol]
   Genes: PLCXD2

35. (No1)
   ATP [cytosol] + PI pool [cytosol] + 0.015035 prot_Q8NEB9 [extracellular] → 1-phosphatidyl-1D-myo-inositol-3-phosphate [cytosol] + ADP [cytosol] + H+ [cytosol]
   Genes: PIK3C3

36. (arm)
   1-phosphatidyl-1D-myo-inositol-3-phosphate + H2O → pmet_HMR_6543  (cytosol)
   Genes: MTMR12 or MTM1

37. (No1)
   pmet_HMR_6543 [cytosol] + 2.8607e-07 prot_Q9C0I1 [extracellular] → PI pool [cytosol] + Pi [cytosol]
   Genes: MTMR12

38. (arm)
   ATP + PI pool → pmet_HMR_6546  (cytosol)
   Genes: PI4K2B or PI4KB or PI4K2A or PI4KA

39. (No1)
   pmet_HMR_6546 [cytosol] + 0.00010028 prot_Q8TCG2 [extracellular] → 1-phosphatidyl-1D-myo-inositol-4-phosphate [cytosol] + ADP [cytosol] + H+ [cytosol]
   Genes: PI4K2B

40. (arm)
   1-phosphatidyl-1D-myo-inositol-4-phosphate + H2O → pmet_HMR_6547  (cytosol)
   Genes: MTMR7 or PHPT1 or MTMR1 or MTMR2 or NT5DC3 or FIG4 or NT5C or SGPP1 or CTDSPL2 or MTMR6 or DUSP11 or PTPDC1 or MTMR14 or INPPL1 or PMPCA or INPP5F or NT5M or PLPP6 or SACM1L or MDP1

41. (No1)
   2.8607e-07 prot_Q9Y216 [extracellular] + pmet_HMR_6547 [cytosol] → PI pool [cytosol] + Pi [cytosol]
   Genes: MTMR7

42. (arm)
   ATP + PI pool → pmet_HMR_6579  (cytosol)
   Genes: PIP5K1A or PIP5KL1 or PIP5K1C

43. (No1)
   0.00060106 prot_Q99755 [extracellular] + pmet_HMR_6579 [cytosol] → 1-phosphatidyl-1D-myo-inositol-5-phosphate [cytosol] + ADP [cytosol] + H+ [cytosol]
   Genes: PIP5K1A

44. (arm)
   1-phosphatidyl-1D-myo-inositol-5-phosphate + ATP → pmet_HMR_6554  (cytosol)
   Genes: PIP4K2A or PIP4K2C or PIP4K2B

45. (No1)
   pmet_HMR_6554 [cytosol] + 0.026455 prot_P48426 [extracellular] → ADP [cytosol] + H+ [cytosol] + phosphatidylinositol-4,5-bisphosphate [cytosol]
   Genes: PIP4K2A

46. (arm)
   H2O + phosphatidylinositol-4,5-bisphosphate → pmet_HMR_6552  (cytosol)
   Genes: SYNJ2 or OCRL or INPP5E or SYNJ1 or INPP5B

47. (No1)
   pmet_HMR_6552 [cytosol] + 0.00012816 prot_O15056 [extracellular] → 1-phosphatidyl-1D-myo-inositol-4-phosphate [cytosol] + Pi [cytosol]
   Genes: SYNJ2

48. (No1)
   1-phosphatidyl-1D-myo-inositol-4-phosphate [cytosol] + ATP [cytosol] + 7.7809e-07 prot_O00443 [extracellular] + 7.7809e-07 prot_O00750 [extracellular] → 1-phosphatidyl-1D-myo-inositol-3,4-bisphosphate [cytosol] + ADP [cytosol] + H+ [cytosol]
   Genes: PIK3C2A and PIK3C2B

49. (arm)
   1-phosphatidyl-1D-myo-inositol-3,4-bisphosphate + H2O → pmet_HMR_6549  (cytosol)
   Genes: INPP4A or INPP4B

50. (No1)
   pmet_HMR_6549 [cytosol] + 2.8607e-07 prot_Q96PE3 [extracellular] → 1-phosphatidyl-1D-myo-inositol-3-phosphate [cytosol] + Pi [cytosol]
   Genes: INPP4A

51. (No1)
   1-phosphatidyl-1D-myo-inositol-3-phosphate [cytosol] + ATP [cytosol] + 7.7809e-07 prot_Q9Y2I7 [extracellular] → 1-phosphatidyl-myo-inositol-3,5-bisphosphate [cytosol] + ADP [cytosol] + H+ [cytosol]
   Genes: PIKFYVE

52. (arm)
   1-phosphatidyl-myo-inositol-3,5-bisphosphate + H2O → pmet_HMR_6545  (cytosol)
   Genes: MTMR7 or PHPT1 or MTMR1 or MTMR2 or NT5DC3 or FIG4 or NT5C or SGPP1 or CTDSPL2 or MTMR6 or DUSP11 or PTPDC1 or MTMR14 or INPPL1 or PMPCA or INPP5F or NT5M or PLPP6 or SACM1L or MDP1

53. (No1)
   pmet_HMR_6545 [cytosol] + 2.8607e-07 prot_Q9Y216 [extracellular] → 1-phosphatidyl-1D-myo-inositol-3-phosphate [cytosol] + Pi [cytosol]
   Genes: MTMR7

54. (arm)
   1-phosphatidyl-1D-myo-inositol-3-phosphate + ATP → pmet_HMR_8813  (cytosol)
   Genes: PIP5K1A or PIP5KL1 or PIP5K1C

55. (No1)
   0.00060106 prot_Q99755 [extracellular] + pmet_HMR_8813 [cytosol] → 1-phosphatidyl-1D-myo-inositol-3,4-bisphosphate [cytosol] + ADP [cytosol] + H+ [cytosol]
   Genes: PIP5K1A

56. (No1)
   1-phosphatidyl-1D-myo-inositol-3,4-bisphosphate [cytosol] + H2O [cytosol] + 1.0767e-06 prot_P60484 [extracellular] → 1-phosphatidyl-1D-myo-inositol-4-phosphate [cytosol] + Pi [cytosol]
   Genes: PTEN

57. (arm)
   1-phosphatidyl-1D-myo-inositol-4-phosphate + ATP → pmet_HMR_6551  (cytosol)
   Genes: PIP5K1A or PIP5KL1 or PIP5K1C

58. (No1)
   pmet_HMR_6551 [cytosol] + 0.00060106 prot_Q99755 [extracellular] → ADP [cytosol] + H+ [cytosol] + phosphatidylinositol-4,5-bisphosphate [cytosol]
   Genes: PIP5K1A

59. (arm)
   H2O + phosphatidylinositol-4,5-bisphosphate → pmet_HMR_6553  (cytosol)
   Genes: PIP4P2 or PIP4P1

60. (No1)
   pmet_HMR_6553 [cytosol] + 2.8607e-07 prot_Q8N4L2 [extracellular] → 1-phosphatidyl-1D-myo-inositol-5-phosphate [cytosol] + Pi [cytosol]
   Genes: PIP4P2

61. (No1)
   1-phosphatidyl-1D-myo-inositol-5-phosphate [cytosol] + H2O [cytosol] + 1.0767e-06 prot_P60484 [extracellular] → PI pool [cytosol] + Pi [cytosol]
   Genes: PTEN

62. (No1)
   1-phosphatidyl-1D-myo-inositol-5-phosphate [cytosol] + ATP [cytosol] + 0.015035 prot_Q8NEB9 [extracellular] → 1-phosphatidyl-myo-inositol-3,5-bisphosphate [cytosol] + ADP [cytosol] + H+ [cytosol]
   Genes: PIK3C3

63. (No1)
   1-phosphatidyl-1D-myo-inositol-5-phosphate [cytosol] + ATP [cytosol] + 0.015035 prot_Q8NEB9 [extracellular] → ADP [cytosol] + H+ [cytosol] + phosphatidylinositol-3,5-bisphosphate [cytosol]
   Genes: PIK3C3

64. (arm)
   H2O + phosphatidylinositol-3,5-bisphosphate → pmet_HMR_6591  (cytosol)
   Genes: MTMR7 or PHPT1 or MTMR1 or MTMR2 or NT5DC3 or FIG4 or NT5C or SGPP1 or CTDSPL2 or MTMR6 or DUSP11 or PTPDC1 or MTMR14 or INPPL1 or PMPCA or INPP5F or NT5M or PLPP6 or SACM1L or MDP1

65. (No1)
   2.8607e-07 prot_Q9Y216 [extracellular] + pmet_HMR_6591 [cytosol] → 1-phosphatidyl-1D-myo-inositol-5-phosphate [cytosol] + Pi [cytosol]
   Genes: MTMR7

66. (No2)
   1.5432e-05 prot_Q9NRX4 [extracellular] + pmet_HMR_6591 [cytosol] → 1-phosphatidyl-1D-myo-inositol-5-phosphate [cytosol] + Pi [cytosol]
   Genes: PHPT1

67. (No3)
   2.8607e-07 prot_Q13613 [extracellular] + pmet_HMR_6591 [cytosol] → 1-phosphatidyl-1D-myo-inositol-5-phosphate [cytosol] + Pi [cytosol]
   Genes: MTMR1

68. (No4)
   2.8607e-07 prot_Q13614 [extracellular] + pmet_HMR_6591 [cytosol] → 1-phosphatidyl-1D-myo-inositol-5-phosphate [cytosol] + Pi [cytosol]
   Genes: MTMR2

69. (No5)
   2.8607e-07 prot_Q86UY8 [extracellular] + pmet_HMR_6591 [cytosol] → 1-phosphatidyl-1D-myo-inositol-5-phosphate [cytosol] + Pi [cytosol]
   Genes: NT5DC3

70. (No6)
   2.8607e-07 prot_Q92562 [extracellular] + pmet_HMR_6591 [cytosol] → 1-phosphatidyl-1D-myo-inositol-5-phosphate [cytosol] + Pi [cytosol]
   Genes: FIG4

71. (No7)
   2.8607e-07 prot_Q8TCD5 [extracellular] + pmet_HMR_6591 [cytosol] → 1-phosphatidyl-1D-myo-inositol-5-phosphate [cytosol] + Pi [cytosol]
   Genes: NT5C

72. (No8)
   2.8607e-07 prot_Q9BX95 [extracellular] + pmet_HMR_6591 [cytosol] → 1-phosphatidyl-1D-myo-inositol-5-phosphate [cytosol] + Pi [cytosol]
   Genes: SGPP1

73. (No9)
   2.8607e-07 prot_Q05D32 [extracellular] + pmet_HMR_6591 [cytosol] → 1-phosphatidyl-1D-myo-inositol-5-phosphate [cytosol] + Pi [cytosol]
   Genes: CTDSPL2

74. (No10)
   2.8607e-07 prot_Q9Y217 [extracellular] + pmet_HMR_6591 [cytosol] → 1-phosphatidyl-1D-myo-inositol-5-phosphate [cytosol] + Pi [cytosol]
   Genes: MTMR6

75. (No11)
   2.8607e-07 prot_O75319 [extracellular] + pmet_HMR_6591 [cytosol] → 1-phosphatidyl-1D-myo-inositol-5-phosphate [cytosol] + Pi [cytosol]
   Genes: DUSP11

76. (No12)
   2.8607e-07 prot_A2A3K4 [extracellular] + pmet_HMR_6591 [cytosol] → 1-phosphatidyl-1D-myo-inositol-5-phosphate [cytosol] + Pi [cytosol]
   Genes: PTPDC1

77. (No13)
   2.8607e-07 prot_Q8NCE2 [extracellular] + pmet_HMR_6591 [cytosol] → 1-phosphatidyl-1D-myo-inositol-5-phosphate [cytosol] + Pi [cytosol]
   Genes: MTMR14

78. (No14)
   2.8607e-07 prot_O15357 [extracellular] + pmet_HMR_6591 [cytosol] → 1-phosphatidyl-1D-myo-inositol-5-phosphate [cytosol] + Pi [cytosol]
   Genes: INPPL1

79. (No15)
   0.00019841 prot_Q10713 [extracellular] + pmet_HMR_6591 [cytosol] → 1-phosphatidyl-1D-myo-inositol-5-phosphate [cytosol] + Pi [cytosol]
   Genes: PMPCA

80. (No16)
   1.712e-05 prot_Q9Y2H2 [extracellular] + pmet_HMR_6591 [cytosol] → 1-phosphatidyl-1D-myo-inositol-5-phosphate [cytosol] + Pi [cytosol]
   Genes: INPP5F

81. (No17)
   2.8607e-07 prot_Q9NPB1 [extracellular] + pmet_HMR_6591 [cytosol] → 1-phosphatidyl-1D-myo-inositol-5-phosphate [cytosol] + Pi [cytosol]
   Genes: NT5M

82. (No18)
   2.8607e-07 prot_Q8IY26 [extracellular] + pmet_HMR_6591 [cytosol] → 1-phosphatidyl-1D-myo-inositol-5-phosphate [cytosol] + Pi [cytosol]
   Genes: PLPP6

83. (No19)
   2.8607e-07 prot_Q9NTJ5 [extracellular] + pmet_HMR_6591 [cytosol] → 1-phosphatidyl-1D-myo-inositol-5-phosphate [cytosol] + Pi [cytosol]
   Genes: SACM1L

84. (No20)
   2.8607e-07 prot_Q86V88 [extracellular] + pmet_HMR_6591 [cytosol] → 1-phosphatidyl-1D-myo-inositol-5-phosphate [cytosol] + Pi [cytosol]
   Genes: MDP1

85. (arm)
   ATP + phosphatidylinositol-3,5-bisphosphate → pmet_HMR_6595  (cytosol)
   Genes: PIP5K1A or PIP5KL1 or PIP5K1C

86. (No1)
   0.00060106 prot_Q99755 [extracellular] + pmet_HMR_6595 [cytosol] → ADP [cytosol] + H+ [cytosol] + phosphatidylinositol-3,4,5-trisphosphate [cytosol]
   Genes: PIP5K1A

87. (No1)
   H2O [cytosol] + phosphatidylinositol-3,4,5-trisphosphate [cytosol] + 1.0767e-06 prot_P60484 [extracellular] → phosphatidylinositol-4,5-bisphosphate [cytosol] + Pi [cytosol]
   Genes: PTEN

88. (arm)
   ATP + phosphatidylinositol-4,5-bisphosphate → pmet_HMR_6555  (cytosol)
   Genes: (PIK3CA and PIK3R1) or PIK3CB or PIK3R2 or PIK3R3 or HCST or PIK3R6

89. (No1)
   pmet_HMR_6555 [cytosol] + 1.7361 prot_P27986 [extracellular] + 1.7361 prot_P42336 [extracellular] → ADP [cytosol] + H+ [cytosol] + phosphatidylinositol-3,4,5-trisphosphate [cytosol]
   Genes: PIK3CA and PIK3R1

90. (arm)
   H2O + phosphatidylinositol-3,4,5-trisphosphate → pmet_HMR_6557  (cytosol)
   Genes: MTMR7 or PHPT1 or MTMR1 or MTMR2 or NT5DC3 or FIG4 or NT5C or SGPP1 or CTDSPL2 or MTMR6 or DUSP11 or PTPDC1 or MTMR14 or INPPL1 or PMPCA or INPP5F or NT5M or PLPP6 or SACM1L or MDP1

91. (No1)
   2.8607e-07 prot_Q9Y216 [extracellular] + pmet_HMR_6557 [cytosol] → 1-phosphatidyl-1D-myo-inositol-3,4-bisphosphate [cytosol] + Pi [cytosol]
   Genes: MTMR7

92. (arm)
   1-phosphatidyl-1D-myo-inositol-3,4-bisphosphate + ATP → pmet_HMR_6592  (cytosol)
   Genes: PIP5K1A or PIP5KL1 or PIP5K1C

93. (No1)
   0.00060106 prot_Q99755 [extracellular] + pmet_HMR_6592 [cytosol] → ADP [cytosol] + H+ [cytosol] + phosphatidylinositol-3,4,5-trisphosphate [cytosol]
   Genes: PIP5K1A

94. (No1)
   H2O [cytosol] + phosphatidylinositol-3,4,5-trisphosphate [cytosol] + 1.0767e-06 prot_P60484 [extracellular] → phosphatidylinositol-3,5-bisphosphate [cytosol] + Pi [cytosol]
   Genes: PTEN

95. (No2)
   0.00060106 prot_Q5T9C9 [extracellular] + pmet_HMR_6592 [cytosol] → ADP [cytosol] + H+ [cytosol] + phosphatidylinositol-3,4,5-trisphosphate [cytosol]
   Genes: PIP5KL1

96. (No3)
   0.00060106 prot_O60331 [extracellular] + pmet_HMR_6592 [cytosol] → ADP [cytosol] + H+ [cytosol] + phosphatidylinositol-3,4,5-trisphosphate [cytosol]
   Genes: PIP5K1C

97. (No2)
   1.5432e-05 prot_Q9NRX4 [extracellular] + pmet_HMR_6557 [cytosol] → 1-phosphatidyl-1D-myo-inositol-3,4-bisphosphate [cytosol] + Pi [cytosol]
   Genes: PHPT1

98. (No3)
   2.8607e-07 prot_Q13613 [extracellular] + pmet_HMR_6557 [cytosol] → 1-phosphatidyl-1D-myo-inositol-3,4-bisphosphate [cytosol] + Pi [cytosol]
   Genes: MTMR1

99. (No4)
   2.8607e-07 prot_Q13614 [extracellular] + pmet_HMR_6557 [cytosol] → 1-phosphatidyl-1D-myo-inositol-3,4-bisphosphate [cytosol] + Pi [cytosol]
   Genes: MTMR2

100. (No5)
   2.8607e-07 prot_Q86UY8 [extracellular] + pmet_HMR_6557 [cytosol] → 1-phosphatidyl-1D-myo-inositol-3,4-bisphosphate [cytosol] + Pi [cytosol]
   Genes: NT5DC3

101. (No6)
   2.8607e-07 prot_Q92562 [extracellular] + pmet_HMR_6557 [cytosol] → 1-phosphatidyl-1D-myo-inositol-3,4-bisphosphate [cytosol] + Pi [cytosol]
   Genes: FIG4

102. (No7)
   2.8607e-07 prot_Q8TCD5 [extracellular] + pmet_HMR_6557 [cytosol] → 1-phosphatidyl-1D-myo-inositol-3,4-bisphosphate [cytosol] + Pi [cytosol]
   Genes: NT5C

103. (No8)
   2.8607e-07 prot_Q9BX95 [extracellular] + pmet_HMR_6557 [cytosol] → 1-phosphatidyl-1D-myo-inositol-3,4-bisphosphate [cytosol] + Pi [cytosol]
   Genes: SGPP1

104. (No9)
   2.8607e-07 prot_Q05D32 [extracellular] + pmet_HMR_6557 [cytosol] → 1-phosphatidyl-1D-myo-inositol-3,4-bisphosphate [cytosol] + Pi [cytosol]
   Genes: CTDSPL2

105. (No10)
   2.8607e-07 prot_Q9Y217 [extracellular] + pmet_HMR_6557 [cytosol] → 1-phosphatidyl-1D-myo-inositol-3,4-bisphosphate [cytosol] + Pi [cytosol]
   Genes: MTMR6

106. (No11)
   2.8607e-07 prot_O75319 [extracellular] + pmet_HMR_6557 [cytosol] → 1-phosphatidyl-1D-myo-inositol-3,4-bisphosphate [cytosol] + Pi [cytosol]
   Genes: DUSP11

107. (No12)
   2.8607e-07 prot_A2A3K4 [extracellular] + pmet_HMR_6557 [cytosol] → 1-phosphatidyl-1D-myo-inositol-3,4-bisphosphate [cytosol] + Pi [cytosol]
   Genes: PTPDC1

108. (No13)
   2.8607e-07 prot_Q8NCE2 [extracellular] + pmet_HMR_6557 [cytosol] → 1-phosphatidyl-1D-myo-inositol-3,4-bisphosphate [cytosol] + Pi [cytosol]
   Genes: MTMR14

109. (No14)
   2.8607e-07 prot_O15357 [extracellular] + pmet_HMR_6557 [cytosol] → 1-phosphatidyl-1D-myo-inositol-3,4-bisphosphate [cytosol] + Pi [cytosol]
   Genes: INPPL1

110. (No15)
   0.00019841 prot_Q10713 [extracellular] + pmet_HMR_6557 [cytosol] → 1-phosphatidyl-1D-myo-inositol-3,4-bisphosphate [cytosol] + Pi [cytosol]
   Genes: PMPCA

111. (No16)
   1.712e-05 prot_Q9Y2H2 [extracellular] + pmet_HMR_6557 [cytosol] → 1-phosphatidyl-1D-myo-inositol-3,4-bisphosphate [cytosol] + Pi [cytosol]
   Genes: INPP5F

112. (No17)
   2.8607e-07 prot_Q9NPB1 [extracellular] + pmet_HMR_6557 [cytosol] → 1-phosphatidyl-1D-myo-inositol-3,4-bisphosphate [cytosol] + Pi [cytosol]
   Genes: NT5M

113. (No18)
   2.8607e-07 prot_Q8IY26 [extracellular] + pmet_HMR_6557 [cytosol] → 1-phosphatidyl-1D-myo-inositol-3,4-bisphosphate [cytosol] + Pi [cytosol]
   Genes: PLPP6

114. (No19)
   2.8607e-07 prot_Q9NTJ5 [extracellular] + pmet_HMR_6557 [cytosol] → 1-phosphatidyl-1D-myo-inositol-3,4-bisphosphate [cytosol] + Pi [cytosol]
   Genes: SACM1L

115. (No20)
   2.8607e-07 prot_Q86V88 [extracellular] + pmet_HMR_6557 [cytosol] → 1-phosphatidyl-1D-myo-inositol-3,4-bisphosphate [cytosol] + Pi [cytosol]
   Genes: MDP1

116. (No2)
   pmet_HMR_6555 [cytosol] + 7.7809e-07 prot_P42338 [extracellular] → ADP [cytosol] + H+ [cytosol] + phosphatidylinositol-3,4,5-trisphosphate [cytosol]
   Genes: PIK3CB

117. (No3)
   pmet_HMR_6555 [cytosol] + 1.7361 prot_O00459 [extracellular] → ADP [cytosol] + H+ [cytosol] + phosphatidylinositol-3,4,5-trisphosphate [cytosol]
   Genes: PIK3R2

118. (No4)
   pmet_HMR_6555 [cytosol] + 1.7361 prot_Q92569 [extracellular] → ADP [cytosol] + H+ [cytosol] + phosphatidylinositol-3,4,5-trisphosphate [cytosol]
   Genes: PIK3R3

119. (No5)
   pmet_HMR_6555 [cytosol] + 1.7361 prot_Q9UBK5 [extracellular] → ADP [cytosol] + H+ [cytosol] + phosphatidylinositol-3,4,5-trisphosphate [cytosol]
   Genes: HCST

120. (No6)
   pmet_HMR_6555 [cytosol] + 1.7361 prot_Q5UE93 [extracellular] → ADP [cytosol] + H+ [cytosol] + phosphatidylinositol-3,4,5-trisphosphate [cytosol]
   Genes: PIK3R6

121. (arm)
   H2O + phosphatidylinositol-4,5-bisphosphate → pmet_HMR_6559  (cytosol)
   Genes: PLCD4 or PLCG1 or PLCB2 or PLCE1 or PLCB3 or PLCL2 or PLCD3 or PLCD1 or ENSG00000197943 or PLCXD2

122. (No1)
   3.2051e-07 prot_Q9BRC7 [extracellular] + pmet_HMR_6559 [cytosol] → 1,2-diacylglycerol-LD-PI pool [cytosol] + D-myo-inositol-1,4,5-trisphosphate [cytosol] + H+ [cytosol]
   Genes: PLCD4

123. (arm)
   D-myo-inositol-1,4,5-trisphosphate + H2O → pmet_HMR_6560  (cytosol)
   Genes: INPP5A or INPP5K

124. (No1)
   pmet_HMR_6560 [cytosol] + 9.6848e-07 prot_Q14642 [extracellular] → 1D-myo-inositol-1,4-bisphosphate [cytosol] + Pi [cytosol]
   Genes: INPP5A

125. (No1)
   1D-myo-inositol-1,4-bisphosphate [cytosol] + H2O [cytosol] + 3.0547e-05 prot_P49441 [extracellular] → 1D-myo-inositol-4-phosphate [cytosol] + Pi [cytosol]
   Genes: INPP1

126. (arm)
   1D-myo-inositol-4-phosphate + H2O → pmet_HMR_6562  (cytosol)
   Genes: BPNT2 or IMPA1 or IMPA2

127. (No1)
   1.712e-05 prot_Q9NX62 [extracellular] + pmet_HMR_6562 [cytosol] → inositol [cytosol] + Pi [cytosol]
   Genes: BPNT2

128. (No2)
   1.712e-05 prot_P29218 [extracellular] + pmet_HMR_6562 [cytosol] → inositol [cytosol] + Pi [cytosol]
   Genes: IMPA1

129. (No3)
   1.712e-05 prot_O14732 [extracellular] + pmet_HMR_6562 [cytosol] → inositol [cytosol] + Pi [cytosol]
   Genes: IMPA2

130. (No2)
   pmet_HMR_6560 [cytosol] + 9.6848e-07 prot_Q9BT40 [extracellular] → 1D-myo-inositol-1,4-bisphosphate [cytosol] + Pi [cytosol]
   Genes: INPP5K

131. (arm)
   ATP + D-myo-inositol-1,4,5-trisphosphate → pmet_HMR_6563  (cytosol)
   Genes: ITPKC or ITPKA or ITPKB

132. (No1)
   pmet_HMR_6563 [cytosol] + 0.00025253 prot_Q96DU7 [extracellular] → 1D-myo-inositol-1,3,4,5-tetrakisphosphate [cytosol] + ADP [cytosol] + H+ [cytosol]
   Genes: ITPKC

133. (No1)
   1D-myo-inositol-1,3,4,5-tetrakisphosphate [cytosol] + H2O [cytosol] + 0.026455 prot_Q9UNW1 [extracellular] → D-myo-inositol-1,4,5-trisphosphate [cytosol] + Pi [cytosol]
   Genes: MINPP1

134. (No1)
   ATP [cytosol] + D-myo-inositol-1,4,5-trisphosphate [cytosol] + 0.00014119 prot_Q8NFU5 [extracellular] → 1D-myo-inositol-1,4,5,6-tetrakisphosphate [cytosol] + ADP [cytosol] + H+ [cytosol]
   Genes: IPMK

135. (No1)
   1D-myo-inositol-1,4,5,6-tetrakisphosphate [cytosol] + ATP [cytosol] + 0.00014119 prot_Q8NFU5 [extracellular] → 1D-myo-inositol-1,3,4,5,6-pentakisphosphate [cytosol] + ADP [cytosol] + H+ [cytosol]
   Genes: IPMK

136. (No1)
   1D-myo-inositol-1,3,4,5,6-pentakisphosphate [cytosol] + ATP [cytosol] + 0.00037844 prot_Q9H8X2 [extracellular] → ADP [cytosol] + H+ [cytosol] + myo-inositol-hexakisphosphate [cytosol]
   Genes: IPPK

137. (arm)
   ATP + myo-inositol-hexakisphosphate → pmet_HMR_7652  (cytosol)
   Genes: IP6K2 or PPIP5K2 or PPIP5K1 or IP6K1

138. (No1)
   pmet_HMR_7652 [cytosol] + 0.0092593 prot_Q9UHH9 [extracellular] → 5-pp-inspP5 [cytosol] + ADP [cytosol]
   Genes: IP6K2

139. (arm)
   5-pp-inspP5 + H2O → pmet_HMR_7655  (cytosol)
   Genes: NUDT4 or NUDT3

140. (No1)
   pmet_HMR_7655 [cytosol] + 1.1574e-06 prot_Q9NZJ9 [extracellular] → H+ [cytosol] + myo-inositol-hexakisphosphate [cytosol] + Pi [cytosol]
   Genes: NUDT4

141. (No2)
   pmet_HMR_7655 [cytosol] + 1.1574e-06 prot_O95989 [extracellular] → H+ [cytosol] + myo-inositol-hexakisphosphate [cytosol] + Pi [cytosol]
   Genes: NUDT3

142. (arm)
   5-pp-inspP5 + ATP → pmet_HMR_7656  (cytosol)
   Genes: PPIP5K2 or PPIP5K1

143. (No1)
   7.3099e-06 prot_O43314 [extracellular] + pmet_HMR_7656 [cytosol] → 1D-myo-inositol-bisdiphosphate-tetrakisphosphate [cytosol] + ADP [cytosol]
   Genes: PPIP5K2

144. (arm)
   1D-myo-inositol-bisdiphosphate-tetrakisphosphate + 2 H2O → pmet_HMR_8835  (cytosol)
   Genes: IP6K2 or PPIP5K2 or PPIP5K1 or IP6K1

145. (No1)
   0.0092593 prot_Q9UHH9 [extracellular] + pmet_HMR_8835 [cytosol] → 1D-myo-inositol-1,3,4,5,6-pentakisphosphate [cytosol] + H+ [cytosol] + Pi [cytosol] + PPi [cytosol]
   Genes: IP6K2

146. (No1)
   1D-myo-inositol-1,3,4,5,6-pentakisphosphate [cytosol] + H2O [cytosol] + 0.00014119 prot_Q8NFU5 [extracellular] → 1D-myo-inositol-1,4,5,6-tetrakisphosphate [cytosol] + Pi [cytosol]
   Genes: IPMK

147. (No2)
   7.3099e-06 prot_O43314 [extracellular] + pmet_HMR_8835 [cytosol] → 1D-myo-inositol-1,3,4,5,6-pentakisphosphate [cytosol] + H+ [cytosol] + Pi [cytosol] + PPi [cytosol]
   Genes: PPIP5K2

148. (No3)
   7.3099e-06 prot_Q6PFW1 [extracellular] + pmet_HMR_8835 [cytosol] → 1D-myo-inositol-1,3,4,5,6-pentakisphosphate [cytosol] + H+ [cytosol] + Pi [cytosol] + PPi [cytosol]
   Genes: PPIP5K1

149. (No4)
   0.0092593 prot_Q92551 [extracellular] + pmet_HMR_8835 [cytosol] → 1D-myo-inositol-1,3,4,5,6-pentakisphosphate [cytosol] + H+ [cytosol] + Pi [cytosol] + PPi [cytosol]
   Genes: IP6K1

150. (No2)
   7.3099e-06 prot_Q6PFW1 [extracellular] + pmet_HMR_7656 [cytosol] → 1D-myo-inositol-bisdiphosphate-tetrakisphosphate [cytosol] + ADP [cytosol]
   Genes: PPIP5K1

151. (No2)
   pmet_HMR_7652 [cytosol] + 7.3099e-06 prot_O43314 [extracellular] → 5-pp-inspP5 [cytosol] + ADP [cytosol]
   Genes: PPIP5K2

152. (No3)
   pmet_HMR_7652 [cytosol] + 7.3099e-06 prot_Q6PFW1 [extracellular] → 5-pp-inspP5 [cytosol] + ADP [cytosol]
   Genes: PPIP5K1

153. (No4)
   pmet_HMR_7652 [cytosol] + 0.0092593 prot_Q92551 [extracellular] → 5-pp-inspP5 [cytosol] + ADP [cytosol]
   Genes: IP6K1

154. (arm)
   1D-myo-inositol-1,3,4,5-tetrakisphosphate + H2O → pmet_HMR_6565  (cytosol)
   Genes: INPP5A or INPP5K or INPP5D

155. (No1)
   9.6848e-07 prot_Q14642 [extracellular] + pmet_HMR_6565 [cytosol] → 1D-myo-inositol-1,3,4-trisphosphate [cytosol] + Pi [cytosol]
   Genes: INPP5A

156. (No1)
   1D-myo-inositol-1,3,4-trisphosphate [cytosol] + ATP [cytosol] + 7.7809e-07 prot_Q13572 [extracellular] → 1D-myo-inositol-1,3,4,5-tetrakisphosphate [cytosol] + ADP [cytosol] + H+ [cytosol]
   Genes: ITPK1

157. (No1)
   1D-myo-inositol-1,3,4-trisphosphate [cytosol] + ATP [cytosol] + 7.7809e-07 prot_Q13572 [extracellular] → 1D-myo-inositol-1,3,4,6-tetrakisphosphate [cytosol] + ADP [cytosol] + H+ [cytosol]
   Genes: ITPK1

158. (No1)
   1D-myo-inositol-1,3,4,6-tetrakisphosphate [cytosol] + ATP [cytosol] + 0.00014119 prot_Q8NFU5 [extracellular] → 1D-myo-inositol-1,3,4,5,6-pentakisphosphate [cytosol] + ADP [cytosol] + H+ [cytosol]
   Genes: IPMK

159. (No1)
   1D-myo-inositol-1,3,4-trisphosphate [cytosol] + H2O [cytosol] + 3.0547e-05 prot_P49441 [extracellular] → 1D-myo-inositol-3,4-bisphosphate [cytosol] + Pi [cytosol]
   Genes: INPP1

160. (arm)
   1D-myo-inositol-3,4-bisphosphate + H2O → pmet_HMR_6570  (cytosol)
   Genes: INPP4A or INPP4B

161. (No1)
   2.8607e-07 prot_Q96PE3 [extracellular] + pmet_HMR_6570 [cytosol] → 1D-myo-inositol-3-phosphate [cytosol] + Pi [cytosol]
   Genes: INPP4A

Subsystem: Inositol phosphate metabolism